# De Novo Triacylglycerol Biosynthesis TG(20:3(5Z,8Z,11Z)/22:5(4Z,7Z,10Z,13Z,16Z)/22:6(4Z,7Z,10Z,13Z,16Z,19Z)) (SMP0076683, PW077699)

Organism: Bos taurus
Category: Metabolic

## Description
A triglyceride (TG, triacylglycerol, TAG, or triacylglyceride) is an ester derived from glycerol and three fatty acids. Triglycerides are the main constituents of body fat in humans and other animals, as well as vegetable fat. They are also present in the blood to enable the bidirectional transference of adipose fat and blood glucose from the liver, and are a major component of human skin oils (Wikipedia). De novo biosynthesis of triglycerides is also known as the phosphatidic acid pathway, and it is mainly associated with the liver and adipose tissue. All membrane-localized enzymes are coloured dark green in the image. First, dihydroxyacetone phosphate (or glycerone phosphate) from glycolysis is used by the cytosolic enzyme glycerol-3-phosphate dehydrogenase [NAD(+)] to synthesize sn-glycerol 3-phosphate. Second, the mitochondrial outer membrane enzyme glycerol-3-phosphate acyltransferase esterifies an acyl-group to the sn-1 position of sn-glycerol 3-phosphate to form 1-acyl-sn-glycerol 3-phosphate (lysophosphatidic acid or LPA). The next three steps are localized to the endoplasmic reticulum membrane. The enzyme 1-acyl-sn-glycerol-3-phosphate acyltransferase converts LPA into phosphatidic acid (1,2-diacyl-sn-glycerol 3-phosphate) by esterifying an acyl-group to the sn-2 position of the glycerol backbone. Next, magnesium-dependent phosphatidate phosphatase catalyzes the conversion of phosphatidic acid into diacylglycerol. Last, the enzyme diacylglycerol O-acyltransferase synthesizes triacylglycerol from diacylglycerol and a fatty acyl-CoA.

## Proteins
Glycerol-3-phosphate dehydrogenase [NAD(+)], cytoplasmic (GPD1, Q5EA88); Dihydroxyacetone phosphate acyltransferase (GNPAT, A4IF87); Lipin 1 (LPIN1, E1BPE8); Diacylglycerol O-acyltransferase 1 (DGAT1, Q8MK44); 1-acyl-sn-glycerol-3-phosphate acyltransferase alpha (AGPAT1, Q95JH2)

## Metabolites
Coenzyme A; DG(20:3(5Z,8Z,11Z)/22:5(4Z,7Z,10Z,13Z,16Z)/0:0); Dihydroxyacetone phosphate; Docosahexaenoyl-CoA; Glycerol 3-phosphate; Hydrogen Ion; LPA(20:3(5Z,8Z,11Z)/0:0); Meadoyl-CoA; NAD; NADH; Osbondoyl-CoA; PA(20:3(5Z,8Z,11Z)/22:5(4Z,7Z,10Z,13Z,16Z)); Phosphate; TG(20:3(5Z,8Z,11Z)/22:5(4Z,7Z,10Z,13Z,16Z)/22:6(4Z,7Z,10Z,13Z,16Z,19Z)); Water

## Reactions
1. NADH + Dihydroxyacetone phosphate + Hydrogen Ion => NAD + Glycerol 3-phosphate; enzyme: Glycerol-3-phosphate dehydrogenase [NAD(+)], cytoplasmic (GPD1)
2. Meadoyl-CoA + Glycerol 3-phosphate => Coenzyme A + LPA(20:3(5Z,8Z,11Z)/0:0); enzyme: Dihydroxyacetone phosphate acyltransferase (GNPAT)
3. Transport: LPA(20:3(5Z,8Z,11Z)/0:0) [Mitochondrial Outer Membrane] => LPA(20:3(5Z,8Z,11Z)/0:0) [Endoplasmic Reticulum Membrane]
4. Osbondoyl-CoA + LPA(20:3(5Z,8Z,11Z)/0:0) => Coenzyme A + PA(20:3(5Z,8Z,11Z)/22:5(4Z,7Z,10Z,13Z,16Z)); enzyme: 1-acyl-sn-glycerol-3-phosphate acyltransferase alpha (AGPAT1)
5. Water + PA(20:3(5Z,8Z,11Z)/22:5(4Z,7Z,10Z,13Z,16Z)) => DG(20:3(5Z,8Z,11Z)/22:5(4Z,7Z,10Z,13Z,16Z)/0:0) + Phosphate; enzyme: Lipin 1 (LPIN1)
6. Docosahexaenoyl-CoA + DG(20:3(5Z,8Z,11Z)/22:5(4Z,7Z,10Z,13Z,16Z)/0:0) => Coenzyme A + TG(20:3(5Z,8Z,11Z)/22:5(4Z,7Z,10Z,13Z,16Z)/22:6(4Z,7Z,10Z,13Z,16Z,19Z)); enzyme: Diacylglycerol O-acyltransferase 1 (DGAT1)

## Linked pathways
Glycolysis via Dihydroxyacetone phosphate